Pentose phosphate pathway in Escherichia coli P0305260 5
Subsystem of AGORA2 Escherichia coli P0305260 5, a genome-scale metabolic model of Escherichia coli P0305260 5, version 2.01. It holds 26 reactions and 19 genes.

1. 5-dehydro-D-gluconate reductase, EC 1.1.1.69
   5-Dehydro-D-gluconate + proton + Nicotinamide adenine dinucleotide phosphate - reduced <-> D-gluconate + Nicotinamide adenine dinucleotide phosphate  (cytosol)

2. gluconokinase, EC 2.7.1.12
   ATP + D-gluconate -> 6-Phospho-D-gluconate + ADP + proton  (cytosol)
   Genes: ECP03052605_RS18305

3. 6-phosphogluconate dehydratase, EC 4.2.1.12
   6-Phospho-D-gluconate -> 2-Dehydro-3-deoxy-D-gluconate 6-phosphate + Water  (cytosol)
   Genes: 1116194.3.1977_2.peg

4. 2-dehydro-3-deoxy-phosphogluconate aldolase, EC 4.1.2.14
   2-Dehydro-3-deoxy-D-gluconate 6-phosphate -> Glyceraldehyde 3-phosphate + Pyruvate  (cytosol)

5. 2-Deoxy-D-ribose-5-phosphate acetaldehyde-lyase, EC 4.1.2.4
   2-deoxy-D-ribose 5-phosphate(2-) <-> Acetaldehyde + Glyceraldehyde 3-phosphate  (cytosol)
   Genes: ECP03052605_RS23530

6. Transaldolase, EC 2.2.1.2
   Glyceraldehyde 3-phosphate + Sedoheptulose 7-phosphate <-> D-Erythrose 4-phosphate + D-Fructose 6-phosphate  (cytosol)
   Genes: 1116194.3.2631_41.peg or 1116194.3.4681_41.peg

7. Sedoheptulose 1,7-bisphosphate D-glyceraldehyde-3-phosphate-lyase, EC 4.1.2.13
   Sedoheptulose 1,7-bisphosphate <-> Dihydroxyacetone phosphate + D-Erythrose 4-phosphate  (cytosol)
   Genes: ECP03052605_RS15655 or ECP03052605_RS11590

8. Transketolase, EC 2.2.1.1
   D-Erythrose 4-phosphate + D-xylulose 5-phosphate(2-) <-> D-Fructose 6-phosphate + Glyceraldehyde 3-phosphate  (cytosol)
   Genes: 1116194.3.2632_42.peg or 1116194.3.3086_42.peg

9. Transketolase, EC 2.2.1.1
   alpha-D-Ribose 5-phosphate + D-xylulose 5-phosphate(2-) <-> Glyceraldehyde 3-phosphate + Sedoheptulose 7-phosphate  (cytosol)
   Genes: 1116194.3.2632_42.peg or 1116194.3.3086_42.peg

10. ATPSedoheptulose 7-phosphate 1-phosphotransferase, EC 2.7.1.11
   ATP + Sedoheptulose 7-phosphate -> ADP + proton + Sedoheptulose 1,7-bisphosphate  (cytosol)
   Genes: ECP03052605_RS21015

11. Phosphogluconate Dehydrogenase, EC 1.1.1.351, 1.1.1.44
   6-Phospho-D-gluconate + Nicotinamide adenine dinucleotide phosphate -> Carbon dioxide + Nicotinamide adenine dinucleotide phosphate - reduced + D-ribulose 5-phosphate(2-)  (cytosol)
   Genes: 1116194.3.2204_18.peg

12. Ribulose 5-Phosphate 3-Epimerase, EC 5.1.3.1
   D-ribulose 5-phosphate(2-) <-> D-xylulose 5-phosphate(2-)  (cytosol)
   Genes: ECP03052605_RS18055

13. Ribose-5-Phosphate Isomerase, EC 5.3.1.6
   alpha-D-Ribose 5-phosphate <-> D-ribulose 5-phosphate(2-)  (cytosol)

14. Deoxyribokinase, EC 2.7.1.15
   ATP + 2-deoxy-D-ribose -> 2-deoxy-D-ribose 5-phosphate(2-) + ADP + proton  (cytosol)
   Genes: ECP03052605_RS20190

15. 2-Deoxy-D-Ribose 1-Phosphate 1, 5-Phosphomutase Ec:5.4.2.7
   2-Deoxy-D-ribose 1-phosphate <-> 2-deoxy-D-ribose 5-phosphate(2-)  (cytosol)
   Genes: ECP03052605_RS23540

16. beta-D-Glucose-6-phosphateNADP+ 1-oxoreductase, EC 1.1.1.49
   beta-D-glucose 6-phosphate + Nicotinamide adenine dinucleotide phosphate <-> 6-phospho-D-glucono-1,5-lactone + proton + Nicotinamide adenine dinucleotide phosphate - reduced  (cytosol)
   Genes: 1116194.3.1978_46.peg

17. 6-Phosphogluconolactonase, EC 3.1.1.31
   6-phospho-D-glucono-1,5-lactone + Water -> 6-Phospho-D-gluconate + proton  (cytosol)
   Genes: 1116194.3.818_32.peg

18. glucose 6-phosphate dehydrogenase
   D-Glucose 6-phosphate + Nicotinamide adenine dinucleotide phosphate -> 6-phospho-D-glucono-1,5-lactone + proton + Nicotinamide adenine dinucleotide phosphate - reduced  (cytosol)
   Genes: 1116194.3.1978_46.peg

19. Glucose dehydrogenase (ubiquinone-8 as acceptor), periplasmatic
   D-glucose [periplasm] + Water [periplasm] + Ubiquinone-8 [cytosol] -> D-gluconate [periplasm] + proton [periplasm] + Ubiquinol-8 [cytosol]

20. L-idonate 5-dehydrogenase, EC 1.1.1.264
   5-Dehydro-D-gluconate + proton + Nicotinamide adenine dinucleotide - reduced <-> L-Idonate + Nicotinamide adenine dinucleotide  (cytosol)

21. Phosphopentomutase, EC 5.4.2.-, 5.4.2.2, 5.4.2.7
   alpha-D-Ribose 1-phosphate <-> alpha-D-Ribose 5-phosphate  (cytosol)
   Genes: ECP03052605_RS23540

22. Phosphoribosylpyrophosphate Synthetase, EC 2.7.6.1
   ATP + alpha-D-Ribose 5-phosphate <-> AMP + proton + 5-Phospho-alpha-D-ribose 1-diphosphate  (cytosol)
   Genes: ECP03052605_RS06860

23. Ribokinase, EC 2.7.1.15
   ATP + D-ribose -> ADP + proton + alpha-D-Ribose 5-phosphate  (cytosol)
   Genes: ECP03052605_RS20190

24. D-Ribulokinase, EC 2.7.1.47
   ATP + D-ribulose -> ADP + proton + D-ribulose 5-phosphate(2-)  (cytosol)
   Genes: ECP03052605_RS00265

25. L-ribulokinase (L-ribulose), EC 2.7.1.16
   ATP + L-Ribulose -> ADP + proton + L-Ribulose 5-phosphate  (cytosol)
   Genes: ECP03052605_RS00265

26. Xylulokinase, EC 2.7.1.17
   ATP + D-xylulose -> ADP + proton + D-xylulose 5-phosphate(2-)  (cytosol)
   Genes: ECP03052605_RS18985